Organism: Homo sapiens
Category: Metabolic

## Summary
A triglyceride (TG, triacylglycerol, TAG, or triacylglyceride) is an ester derived from glycerol and three fatty acids. Triglycerides are the main constituents of body fat in humans and other animals, as well as vegetable fat. They are also present in the blood to enable the bidirectional transference of adipose fat and blood glucose from the liver, and are a major component of human skin oils. (Wikipedia) De novo biosynthesis of triglycerides is also known as the phosphatidic acid pathway, and it is mainly associated with the liver and adipose tissue. All membrane-localized enzymes are coloured dark green in the image. First, dihydroxyacetone phosphate (or glycerone phosphate) from glycolysis is used by the cytosolic enzyme glycerol-3-phosphate dehydrogenase [NAD(+)] to synthesize sn-glycerol 3-phosphate. Second, the mitochondrial outer membrane enzyme glycerol-3-phosphate acyltransferase esterifies an acyl-group to the sn-1 position of sn-glycerol 3-phosphate to form 1-acyl-sn-glycerol 3-phosphate (lysophosphatidic acid or LPA). The next three steps are localized to the endoplasmic reticulum membrane. The enzyme 1-acyl-sn-glycerol-3-phosphate acyltransferase converts LPA into phosphatidic acid (1,2-diacyl-sn-glycerol 3-phosphate) by esterifying an acyl-group to the sn-2 position of the glycerol backbone. Next, magnesium-dependent phosphatidate phosphatase catalyzes the conversion of phosphatidic acid into diacylglycerol. Last, the enzyme diacylglycerol O-acyltransferase synthesizes triacylglycerol from diacylglycerol and a fatty acyl-CoA.

## Steps
1. NADH + Dihydroxyacetone phosphate + Hydrogen Ion => NAD + Glycerol 3-phosphate; catalysed by Glycerol-3-phosphate dehydrogenase [NAD(+)], cytoplasmic (GPD1)
2. Tetracosanoyl-CoA + Glycerol 3-phosphate => Coenzyme A + LPA(24:0/0:0); catalysed by Glycerol-3-phosphate acyltransferase 1, mitochondrial (GPAM)
3. Linoleoyl-CoA + LPA(24:0/0:0) => Coenzyme A + PA(24:0/18:2(9Z,12Z)); catalysed by 1-acyl-sn-glycerol-3-phosphate acyltransferase alpha (AGPAT1)
4. Water + PA(24:0/18:2(9Z,12Z)) => DG(24:0/18:2(9Z,12Z)/0:0) + Phosphate; catalysed by Phosphatidate phosphatase LPIN1 (LPIN1)
5. DG(24:0/18:2(9Z,12Z)/0:0) + Stearidonoyl-CoA => Coenzyme A + TG(24:0/18:2(9Z,12Z)/18:4(6Z,9Z,12Z,15Z)); catalysed by Diacylglycerol O-acyltransferase 1 (DGAT1)

## Linked pathways
Glycolysis via Dihydroxyacetone phosphate

## Proteins
Glycerol-3-phosphate acyltransferase 1, mitochondrial (GPAM, Q9HCL2); Glycerol-3-phosphate dehydrogenase [NAD(+)], cytoplasmic (GPD1, P21695); 1-acyl-sn-glycerol-3-phosphate acyltransferase alpha (AGPAT1, Q99943); Diacylglycerol O-acyltransferase 1 (DGAT1, O75907); Phosphatidate phosphatase LPIN1 (LPIN1, Q14693)

## Metabolites
Coenzyme A; DG(24:0/18:2(9Z,12Z)/0:0); Dihydroxyacetone phosphate; Glycerol 3-phosphate; Hydrogen Ion; LPA(24:0/0:0); Linoleoyl-CoA; NAD; NADH; PA(24:0/18:2(9Z,12Z)); Phosphate; Stearidonoyl-CoA; TG(24:0/18:2(9Z,12Z)/18:4(6Z,9Z,12Z,15Z)); Tetracosanoyl-CoA; Water

## References
PMID 18238778, PMID 21873652, PMID 16214399, PMID 8944226, PMID 24549054, PMID 7772607, PMID 14702039, PMID 17974005

Pathway: De Novo Triacylglycerol Biosynthesis TG(24:0/18:2(9Z,12Z)/18:4(6Z,9Z,12Z,15Z)) (SMP0020403, PW021278)